# Proteasome - Methanocaldococcus lauensis SG7
KEGG pathway mesg03050
Organism: Methanocaldococcus lauensis SG7 (Prokaryotes > Archaea > Methanobacteriota > Methanocaldococcus)
Genes are placed on KEGG's reference pathway by orthology. The organism may not use every step.
Class: Genetic Information Processing > Folding, sorting and degradation

The proteasome is a protein-destroying apparatus involved in many essential cellular functions, such as regulation of cell cycle, cell differentiation, signal transduction pathways, antigen processing for appropriate immune responses, stress signaling, inflammatory responses, and apoptosis. It is capable of degrading a variety of cellular proteins in a rapid and timely fashion and most substrate proteins are modified by ubiquitin before their degradation by the proteasome. The proteasome is a large protein complex consisting of a proteolytic core called the 20S particle and ancillary factors that regulate its activity in various ways. The most common form is the 26S proteasome containing one 20S core particle and two 19S regulatory particles that enable the proteasome to degrade ubiquitinated proteins by an ATP-dependent mechanism. Another form is the immunoproteasome containing two 11S regulatory particles, PA28 alpha and PA28 beta, which are induced by interferon gamma under the conditions of intensified immune response. Other regulatory particles include PA28 gamma and PA200. Although PA28 gamma also belongs to a family of activators of the 20S proteasome, it is localized within the nucleus and forms a homoheptamer. PA28 gamma has been implicated in the regulation of cell cycle progression and apoptosis. PA200 has been identified as a large nuclear protein that stimulates proteasomal hydrolysis of peptides.

## Genes
pan (MLAUSG7_0776): Proteasome-activating nucleotidase [K03420]
psmA (MLAUSG7_0865): Proteasome subunit alpha [K03432; EC 3.4.25.1]
psmB (MLAUSG7_1294): Proteasome subunit beta [K03433; EC 3.4.25.1]
